One subsystem of Lactobacillus rhamnosus strain Lrh47 (Tjmoutinho/Lactobacillus), a genome-scale metabolic model of Lacticaseibacillus rhamnosus: 7 reactions and 5 genes.
The model file names no subsystems; reactions are grouped by the subsystem or pathway that their identifiers have in BiGG, VMH, KEGG or MetaCyc, so a group may be only a fragment of its pathway.

reaction | equation | compartment | EC | gene rule | PMID
UDP-N-acetylmuramoyl-L-alanyl-D-glutamate:L-lysine gamma-ligase (ADP-forming) | ATP + L-Lysine + UDP-N-acetylmuramoyl-L-alanyl-D-glutamate <=> ADP + Phosphate + H+ + UDP-N-acetylmuramoyl-L-alanyl-D-glutamyl-L-lysine | cytosol | 6.3.2.7 | 47715_._280_._peg_._2715 | -
Undecaprenyl-diphosphate phosphohydrolase | H2O + Bactoprenyl diphosphate => Phosphate + 2 H+ + Undecaprenylphosphate | cytosol | 3.6.1.27 | 47715_._280_._peg_._1207 | -
UDPMurAc(oyl-L-Ala-D-gamma-Glu-L-Lys-D-Ala-D-Ala):undecaprenyl-phosphate phospho-N-acetylmuramoyl-pentapeptide-transferase | Undecaprenylphosphate + UDPMurAc(oyl-L-Ala-D-gamma-Glu-L-Lys-D-Ala-D-Ala) <=> UMP + MurAc(oyl-L-Ala-D-gamma-Glu-L-Lys-D-Ala-D-Ala)-diphospho- undecaprenol | cytosol | 2.7.8.13 | 47715_._280_._peg_._141 | -
UDP-N-acetylmuramoyl-L-alanyl-gamma-D-glutamyl-meso-2,6-diaminopimeloyl-D-alanyl-D-alanine:undecaprenyl-phosphate phospho-N-acetylmuramoyl-pentapeptide-transferase | Undecaprenylphosphate + UDP-N-acetylmuramoyl-L-alanyl-D-glutamyl-6-carboxy-L-lysyl-D-alanyl- D-alanine <=> UMP + Undecaprenyl-diphospho-N-acetylmuramoyl-L-alanyl-D-glutamyl-meso-2-6-diaminopimeloyl-D-alanyl-D-alanine | cytosol | 2.7.8.13 | 47715_._280_._peg_._141 | -
UDP-N-acetyl-D-glucosamine:undecaprenyl-diphospho-N-acetylmuramoyl-L-alanyl-gamma-D-glutamyl-meso-2,6-diaminopimeloyl-D-alanyl-D-alanine 4-beta-N-acetylglucosaminlytransferase | UDP-N-acetylglucosamine + Undecaprenyl-diphospho-N-acetylmuramoyl-L-alanyl-D-glutamyl-meso-2-6-diaminopimeloyl-D-alanyl-D-alanine <=> UDP + Undecaprenyl-diphospho-N-acetylmuramoyl--N-acetylglucosamine-L-ala-D-glu-meso-2-6-diaminopimeloyl-D-ala-D-ala | cytosol | 2.4.1.227 | 47715_._280_._peg_._139 | -
UDP-N-acetyl-D-glucosamine:N-acetyl-alpha-D-muramyl(oyl-L-Ala-gamma-D-Glu-L-Lys-D-Ala-D-Ala)-diphosphoundecaprenol 4-beta-N-acetylglucosaminlytransferase | UDP-N-acetylglucosamine + MurAc(oyl-L-Ala-D-gamma-Glu-L-Lys-D-Ala-D-Ala)-diphospho- undecaprenol <=> UDP + Undecaprenyl-diphospho-N-acetylmuramoyl-(N-acetylglucosamine)-L-alanyl-gamma-D-glutamyl-L-lysyl-D-alanyl-D-alanine | cytosol | 2.4.1.227 | 47715_._280_._peg_._139 | -
Undecaprenyl-diphospho-N-acetylmuramoyl-(N-acetylglucosamine)-L-alanyl-gamma-D-glutamyl-L-lysyl-D-alanyl-D-alanine:ammonia ligase (ADP-forming) | ATP + NH3 + Undecaprenyl-diphospho-N-acetylmuramoyl-(N-acetylglucosamine)-L-alanyl-gamma-D-glutamyl-L-lysyl-D-alanyl-D-alanine => ADP + Phosphate + H+ + Undecaprenyl-diphospho-N-acetylmuramoyl-(N-acetylglucosamine)-L-alanyl-D-isoglutaminyl-L-lysyl-D-alanyl-D-alanine | cytosol | 6.3.5.- | 47715_._280_._peg_._1999 | -

Subsystem: Peptidoglycan biosynthesis